Brevinema_sp_NWS_MAG_00002_testmultiplegenomes (TheMEMOLab/SalmonMicrobialGenomeAtlas_SMGA): Starch and sucrose metabolism
Organism: an organism or community that the file does not name
8 reactions and 3 genes.

- Maltose + phosphate <=> beta D-Glucose 1-phosphate + D-glucose in the cytosol. Maltose phosphorylase, encoded by Brevinema_sp._NWS_MAG_00002__testmultiplegenomes.RAST.CDS.716 or Brevinema_sp._NWS_MAG_00002__testmultiplegenomes.RAST.CDS.717.
- Maltose + maltotriose => D-glucose + Maltotetraose in the cytosol. Amylomaltase (maltotriose) (EC 2.4.1.25), encoded by Brevinema_sp._NWS_MAG_00002__testmultiplegenomes.RAST.CDS.164.
- Maltose + Maltotetraose => D-glucose + maltopentaose in the cytosol. Amylomaltase (maltotetraose) (EC 2.4.1.25), encoded by Brevinema_sp._NWS_MAG_00002__testmultiplegenomes.RAST.CDS.164.
- Maltose + maltopentaose => D-glucose + Maltohexaose in the cytosol. Amylomaltase (maltopentaose) (EC 2.4.1.25), encoded by Brevinema_sp._NWS_MAG_00002__testmultiplegenomes.RAST.CDS.164.
- Maltose + Maltohexaose => D-glucose + maltoheptaose in the cytosol. Amylomaltase (maltohexaose) (EC 2.4.1.25), encoded by Brevinema_sp._NWS_MAG_00002__testmultiplegenomes.RAST.CDS.164.
- Maltohexaose + phosphate <=> D-Glucose 1-phosphate + maltopentaose in the cytosol. Maltodextrin phosphorylase (maltohexaose) (EC 2.4.1.1), encoded by Brevinema_sp._NWS_MAG_00002__testmultiplegenomes.RAST.CDS.717 or Brevinema_sp._NWS_MAG_00002__testmultiplegenomes.RAST.CDS.716.
- maltopentaose + phosphate <=> D-Glucose 1-phosphate + Maltotetraose in the cytosol. Maltodextrin phosphorylase (maltopentaose) (EC 2.4.1.1), encoded by Brevinema_sp._NWS_MAG_00002__testmultiplegenomes.RAST.CDS.716 or Brevinema_sp._NWS_MAG_00002__testmultiplegenomes.RAST.CDS.717.
- Maltotetraose + phosphate => D-Glucose 1-phosphate + maltotriose in the cytosol. maltodextrin phosphorylase, encoded by Brevinema_sp._NWS_MAG_00002__testmultiplegenomes.RAST.CDS.716 or Brevinema_sp._NWS_MAG_00002__testmultiplegenomes.RAST.CDS.717.

Genes: Brevinema_sp._NWS_MAG_00002__testmultiplegenomes.RAST.CDS.164, Brevinema_sp._NWS_MAG_00002__testmultiplegenomes.RAST.CDS.716, Brevinema_sp._NWS_MAG_00002__testmultiplegenomes.RAST.CDS.717